Pathway: Metabolic pathways - Candidatus Mycoplasma haematolamae
KEGG pathway mhl01100
Organism: Candidatus Mycoplasma haematolamae (Prokaryotes > Bacteria > Mycoplasmatota > Mycoplasma)
Genes are placed on KEGG's reference pathway by orthology. The organism may not use every step.
Only part of this genome's gene assignments is listed here.
Class: Pathway map

[Glycolysis, core module involving three-carbon compounds (module M00002, complete in this genome)]
Step 1: Glycerone phosphate <=> D-Glyceraldehyde 3-phosphate. D-Glyceraldehyde 3-phosphate <=> Glycerone phosphate (R01015, EC 5.3.1.1). Catalysed by triosephosphate isomerase (TIM): MHLP_00185.
Step 2: D-Glyceraldehyde 3-phosphate <=> 3-Phospho-D-glyceroyl phosphate. Reaction R01061 or R01063.
Step 3: 3-Phospho-D-glyceroyl phosphate <=> 3-Phospho-D-glycerate. ATP + 3-Phospho-D-glycerate <=> ADP + 3-Phospho-D-glyceroyl phosphate (R01512, EC 2.7.2.3). Catalysed by phosphoglycerate kinase: pgk (MHLP_04305).
Step 4: 3-Phospho-D-glycerate <=> 2-Phospho-D-glycerate. Reaction R01518.
Step 5: 2-Phospho-D-glycerate <=> Phosphoenolpyruvate. 2-Phospho-D-glycerate <=> Phosphoenolpyruvate + H2O (R00658, EC 4.2.1.11). Catalysed by enolase 1/2/3: eno (MHLP_03440).
Step 6: Phosphoenolpyruvate <=> Pyruvate. ATP + Pyruvate <=> ADP + Phosphoenolpyruvate (R00200, EC 2.7.1.40). Catalysed by pyruvate kinase: MHLP_03430.

[Glycolysis (Embden-Meyerhof pathway), glucose => pyruvate (module M00001, partly present)]
Step 1: alpha-D-Glucose <=> alpha-D-Glucose 6-phosphate. Reaction R01786 or R02189 or R09085.
Step 2: alpha-D-Glucose 6-phosphate <=> D-Fructose 6-phosphate (R13199, EC 5.3.1.9). Catalysed by glucose-6-phosphate isomerase: pgi (MHLP_00060).
Step 3: D-Fructose 6-phosphate <=> D-Fructose 1,6-bisphosphate. ATP + D-Fructose 6-phosphate <=> ADP + D-Fructose 1,6-bisphosphate (R00756, EC 2.7.1.11). Catalysed by 6-phosphofructokinase 1: MHLP_03435.
Step 4: D-Fructose 1,6-bisphosphate <=> Glycerone phosphate + D-Glyceraldehyde 3-phosphate (R01068, EC 4.1.2.13). Catalysed by fructose-bisphosphate aldolase, class II: MHLP_02350.
Step 5: Glycerone phosphate <=> D-Glyceraldehyde 3-phosphate. Reaction R01015 (MHLP_00185), as in step 1 of module M00002.
Step 6: D-Glyceraldehyde 3-phosphate <=> 3-Phospho-D-glyceroyl phosphate. Reaction R01061 or R01063.
Step 7: 3-Phospho-D-glyceroyl phosphate <=> 3-Phospho-D-glycerate. Reaction R01512 (pgk), as in step 3 of module M00002.
Step 8: 3-Phospho-D-glycerate <=> 2-Phospho-D-glycerate. Reaction R01518.
Step 9: 2-Phospho-D-glycerate <=> Phosphoenolpyruvate. Reaction R00658 (eno), as in step 5 of module M00002.
Step 10: Phosphoenolpyruvate <=> Pyruvate. Reaction R00200 (MHLP_03430), as in step 6 of module M00002.

[Guanine ribonucleotide biosynthesis, IMP => GDP,GTP (module M00050, partly present)]
Step 1: IMP <=> Xanthosine 5'-phosphate. Reaction R01130.
Step 2: Xanthosine 5'-phosphate <=> GMP. ATP + Xanthosine 5'-phosphate + Ammonia <=> AMP + Diphosphate + GMP (R01230, EC 6.3.5.2). Catalysed by GMP synthase (glutamine-hydrolysing): guaA (MHLP_02370). Alternatively: ATP + Xanthosine 5'-phosphate + L-Glutamine + H2O <=> AMP + Diphosphate + GMP + L-Glutamate (R01231, EC 6.3.5.2). Catalysed by GMP synthase (glutamine-hydrolysing): guaA.
Step 3: GMP <=> GDP. ATP + GMP <=> ADP + GDP (R00332, EC 2.7.4.8). Catalysed by guanylate kinase: gmk (MHLP_00575).
Step 4: GDP <=> GTP. Reaction R00330.

[Adenine ribonucleotide biosynthesis, IMP => ADP,ATP (module M00049, partly present)]
Step 1: IMP <=> N6-(1,2-Dicarboxyethyl)-AMP. GTP + IMP + L-Aspartate <=> GDP + Orthophosphate + N6-(1,2-Dicarboxyethyl)-AMP (R01135, EC 6.3.4.4). Catalysed by adenylosuccinate synthase: MHLP_00320.
Step 2: N6-(1,2-Dicarboxyethyl)-AMP <=> AMP. Reaction R01083.
Step 3: AMP <=> ADP. ATP + AMP <=> 2 ADP (R00127, EC 2.7.4.3). Catalysed by adenylate kinase: adk (MHLP_02615).
Step 4: ADP <=> ATP. Reaction R00331.

[Further reactions]
D-Erythrose 4-phosphate + Glycerone phosphate <=> Sedoheptulose 1,7-bisphosphate. Sedoheptulose 1,7-bisphosphate <=> Glycerone phosphate + D-Erythrose 4-phosphate (R01829, EC 4.1.2.13). Catalysed by fructose-bisphosphate aldolase, class II: MHLP_02350.
alpha-D-Glucose 6-phosphate <=> beta-D-Glucose 6-phosphate (R02739, EC 5.3.1.9). Catalysed by glucose-6-phosphate isomerase: pgi.
L-Glutamate <=> L-Glutamyl-tRNA(Glu). tRNA(Glu) + L-Glutamate + ATP <=> L-Glutamyl-tRNA(Glu) + Diphosphate + AMP (R05578, EC 6.1.1.17). Catalysed by glutamyl-tRNA synthetase: gltX (MHLP_00510).
Nicotinate D-ribonucleotide <=> Deamino-NAD+. ATP + Nicotinate D-ribonucleotide <=> Diphosphate + Deamino-NAD+ (R03005, EC 2.7.7.18). Catalysed by nicotinate-nucleotide adenylyltransferase: nadD (MHLP_00660).
ADP <=> dADP. dADP + Thioredoxin disulfide + H2O <=> Thioredoxin + ADP (R02017, EC 1.17.4.1). Catalysed by ribonucleoside-diphosphate reductase beta chain: nrdF (MHLP_00735).
GDP <=> dGDP. dGDP + Thioredoxin disulfide + H2O <=> GDP + Thioredoxin (R02019, EC 1.17.4.1). Catalysed by ribonucleoside-diphosphate reductase beta chain: nrdF.
CDP <=> dCDP. dCDP + Thioredoxin disulfide + H2O <=> Thioredoxin + CDP (R02024, EC 1.17.4.1). Catalysed by ribonucleoside-diphosphate reductase beta chain: nrdF.
UDP <=> dUDP. dUDP + Thioredoxin disulfide + H2O <=> Thioredoxin + UDP (R02018, EC 1.17.4.1). Catalysed by ribonucleoside-diphosphate reductase beta chain: nrdF.
UTP <=> CTP. ATP + UTP + Ammonia <=> ADP + Orthophosphate + CTP (R00571, EC 6.3.4.2). Catalysed by CTP synthase: pyrG (MHLP_00615).
UTP <=> CTP. ATP + UTP + L-Glutamine + H2O <=> ADP + Orthophosphate + CTP + L-Glutamate (R00573, EC 6.3.4.2). Catalysed by CTP synthase: pyrG.
D-Ribose 5-phosphate <=> 5-Phospho-alpha-D-ribose 1-diphosphate. ATP + D-Ribose 5-phosphate <=> AMP + 5-Phospho-alpha-D-ribose 1-diphosphate (R01049, EC 2.7.6.1). Catalysed by ribose-phosphate pyrophosphokinase: MHLP_00070.
Pyruvate <=> (S)-Lactate. (S)-Lactate + NAD+ <=> Pyruvate + NADH + H+ (R00703, EC 1.1.1.27). Catalysed by L-lactate dehydrogenase: MHLP_00495.
Phosphoenolpyruvate <=> Pyruvate. Nucleoside triphosphate + Pyruvate <=> NDP + Phosphoenolpyruvate (R02320, EC 2.7.1.40). Catalysed by pyruvate kinase: MHLP_03430.
GDP <=> GTP. GTP + Pyruvate <=> GDP + Phosphoenolpyruvate (R00430, EC 2.7.1.40). Catalysed by pyruvate kinase: MHLP_03430.
dATP <=> dADP. dATP + Pyruvate <=> dADP + Phosphoenolpyruvate (R01138, EC 2.7.1.40). Catalysed by pyruvate kinase: MHLP_03430.
dADP <=> dAMP. ATP + dAMP <=> ADP + dADP (R01547, EC 2.7.4.3). Catalysed by adenylate kinase: adk.
D-Fructose 1-phosphate <=> Glycerone phosphate. D-Fructose 1-phosphate <=> Glycerone phosphate + D-Glyceraldehyde (R02568, EC 4.1.2.13). Catalysed by fructose-bisphosphate aldolase, class II: MHLP_02350.
alpha-D-Glucose 6-phosphate <=> alpha-D-Glucose. Protein N(pi)-phospho-L-histidine + D-Glucose <=> Protein histidine + alpha-D-Glucose 6-phosphate (R02738, EC 2.7.1.199). Catalysed by sugar PTS system EIIA component: MHLP_00050.
UMP <=> Uracil. UMP + Diphosphate <=> Uracil + 5-Phospho-alpha-D-ribose 1-diphosphate (R00966, EC 2.4.2.9). Catalysed by uracil phosphoribosyltransferase: upp (MHLP_04555).
Thiamin diphosphate <=> Thiamin triphosphate. Thiamin diphosphate + ADP <=> Thiamin triphosphate + AMP (R11319, EC 2.7.4.3). Catalysed by adenylate kinase: adk.
dGDP <=> dGTP. dGTP + Pyruvate <=> dGDP + Phosphoenolpyruvate (R01858, EC 2.7.1.40). Catalysed by pyruvate kinase: MHLP_03430.
dGDP <=> dGMP. ATP + dGMP <=> ADP + dGDP (R02090, EC 2.7.4.8). Catalysed by guanylate kinase: gmk.
Thymidine <=> dTMP. ATP + Thymidine <=> ADP + dTMP (R01567, EC 2.7.1.21). Catalysed by thymidine kinase: MHLP_00150.
D-Tagatose 6-phosphate <=> D-Tagatose 1,6-bisphosphate. D-Tagatose 6-phosphate + ATP <=> D-Tagatose 1,6-bisphosphate + ADP (R03236, EC 2.7.1.11). Catalysed by 6-phosphofructokinase 1: MHLP_03435.
D-Tagatose 6-phosphate <=> D-Tagatose 1,6-bisphosphate. CTP + D-Tagatose 6-phosphate <=> CDP + D-Tagatose 1,6-bisphosphate (R03237, EC 2.7.1.11). Catalysed by 6-phosphofructokinase 1: MHLP_03435.
D-Tagatose 6-phosphate <=> D-Tagatose 1,6-bisphosphate. UTP + D-Tagatose 6-phosphate <=> UDP + D-Tagatose 1,6-bisphosphate (R03238, EC 2.7.1.11). Catalysed by 6-phosphofructokinase 1: MHLP_03435.
D-Tagatose 6-phosphate <=> D-Tagatose 1,6-bisphosphate. ITP + D-Tagatose 6-phosphate <=> IDP + D-Tagatose 1,6-bisphosphate (R03239, EC 2.7.1.11). Catalysed by 6-phosphofructokinase 1: MHLP_03435.
3'-Phosphoadenylyl sulfate <=> Adenylyl sulfate. 3'-Phosphoadenylyl sulfate + H2O <=> Adenylyl sulfate + Orthophosphate (R00508, EC 3.1.3.7). Catalysed by bifunctional oligoribonuclease and PAP phosphatase NrnA: MHLP_00590.
Cardiolipin <=> Phosphatidylglycerol. 2 Phosphatidylglycerol <=> Cardiolipin + Glycerol (R07390, EC 2.7.8.-). Catalysed by cardiolipin synthase A/B: MHLP_00065.
D-Glucose 6-phosphate <=> D-Fructose 6-phosphate (R00771, EC 5.3.1.9). Catalysed by glucose-6-phosphate isomerase: pgi.
Cys-Gly <=> Glycine + L-Cysteine. Cys-Gly + H2O <=> L-Cysteine + Glycine (R00899, EC 3.4.11.1). Catalysed by leucyl aminopeptidase: MHLP_04260.
R-S-Cysteinylglycine <=> S-Substituted L-cysteine. R-S-Cysteinylglycine + H2O <=> S-Substituted L-cysteine + Glycine (R04951, EC 3.4.11.1). Catalysed by leucyl aminopeptidase: MHLP_04260.
Nicotinamide D-ribonucleotide <=> NAD+. ATP + Nicotinamide D-ribonucleotide <=> Diphosphate + NAD+ (R00137, EC 2.7.7.18). Catalysed by nicotinate-nucleotide adenylyltransferase: nadD.
Deoxyuridine <=> dUMP. ATP + Deoxyuridine <=> ADP + dUMP (R02099, EC 2.7.1.21). Catalysed by thymidine kinase: MHLP_00150.
beta-D-Fructose 6-phosphate <=> alpha-D-Glucose 6-phosphate. alpha-D-Glucose 6-phosphate <=> beta-D-Fructose 6-phosphate (R02740, EC 5.3.1.9). Catalysed by glucose-6-phosphate isomerase: pgi.
3-Mercaptolactate <=> Mercaptopyruvate. 3-Mercaptolactate + NAD+ <=> Mercaptopyruvate + NADH + H+ (R03104, EC 1.1.1.27). Catalysed by L-lactate dehydrogenase: MHLP_00495.
Glutaminyl-tRNA <=> L-Glutamyl-tRNA(Gln). Glutaminyl-tRNA + L-Glutamate + Orthophosphate + ADP <=> L-Glutamyl-tRNA(Gln) + L-Glutamine + ATP + H2O (R03905, EC 6.3.5.7). Catalysed by aspartyl-tRNA(Asn)/glutamyl-tRNA(Gln) amidotransferase subunit A: gatA (MHLP_02415); aspartyl-tRNA(Asn)/glutamyl-tRNA(Gln) amidotransferase subunit B: gatB (MHLP_02410).

[Other genes on the map]
MHLP_01415: F0F1 ATP synthase subunit A [K02108]
MHLP_01420: ATP synthase subunit c [K02110]
MHLP_01590: F0F1 ATP synthase subunit C [K02110]

[Modules complete in this genome]
Glycolysis, core module involving three-carbon compounds (M00002)
PRPP biosynthesis, ribose-5P => PRPP (M00005)
